Glutathione metabolism in Limosilactobacillus vaginalis DSM 5837 = ATCC 49540
Subsystem of Lactobacillus vaginalis DSM 5837 = ATCC 49540 (Tjmoutinho/Lactobacillus), a genome-scale metabolic model of Limosilactobacillus vaginalis DSM 5837 = ATCC 49540. It holds 4 reactions and 5 genes.
The model file names no subsystems; reactions are grouped by the subsystem or pathway that their identifiers have in BiGG, VMH, KEGG or MetaCyc, so a group may be only a fragment of its pathway.

1. L-cysteinylglycine dipeptidase (rxn00650_c), EC 3.4.11.1, 3.4.11.2, 3.4.11.23
   H2O + Cys-Gly <=> Glycine + L-Cysteine  (cytosol)
   Genes: 1423814_._6_._peg_._464 or 1423814_._6_._peg_._1309

2. L-Glutamate:L-cysteine gamma-ligase (ADP-forming) (rxn00646_c), EC 6.3.2.2
   ATP + L-Glutamate + L-Cysteine => ADP + Phosphate + H+ + gamma-Glutamylcysteine  (cytosol)
   Genes: 1423814_._6_._peg_._1384 or 1423814_._6_._peg_._55

3. Thiosulfate:thiol sulfurtransferase (rxn06060_c), EC 2.8.1.3
   2 GSH + H2S2O3 <=> H+ + Sulfite + Oxidized glutathione + H2S  (cytosol)
   Genes: 1423814_._6_._peg_._284

4. glutathione:NADP+ oxidoreductase (rxn00086_c), EC 1.6.4.2, 1.8.1.7
   NADPH + H+ + Oxidized glutathione => NADP + 2 GSH  (cytosol)

Genes: 1423814_._6_._peg_._1384, 1423814_._6_._peg_._55, 1423814_._6_._peg_._464, 1423814_._6_._peg_._1309, 1423814_._6_._peg_._284